De Novo Triacylglycerol Biosynthesis TG(16:1(9Z)/20:4(5Z,8Z,11Z,14Z)/22:0) (SMP0065722, PW066732)

Organism: Mus musculus
Category: Metabolite Pathway / Metabolic

Description
A triglyceride (TG, triacylglycerol, TAG, or triacylglyceride) is an ester derived from glycerol and three fatty acids. Triglycerides are the main constituents of body fat in humans and other animals, as well as vegetable fat. They are also present in the blood to enable the bidirectional transference of adipose fat and blood glucose from the liver, and are a major component of human skin oils (Wikipedia). De novo biosynthesis of triglycerides is also known as the phosphatidic acid pathway, and it is mainly associated with the liver and adipose tissue. All membrane-localized enzymes are coloured dark green in the image. First, dihydroxyacetone phosphate (or glycerone phosphate) from glycolysis is used by the cytosolic enzyme glycerol-3-phosphate dehydrogenase [NAD(+)] to synthesize sn-glycerol 3-phosphate. Second, the mitochondrial outer membrane enzyme glycerol-3-phosphate acyltransferase esterifies an acyl-group to the sn-1 position of sn-glycerol 3-phosphate to form 1-acyl-sn-glycerol 3-phosphate (lysophosphatidic acid or LPA). The next three steps are localized to the endoplasmic reticulum membrane. The enzyme 1-acyl-sn-glycerol-3-phosphate acyltransferase converts LPA into phosphatidic acid (1,2-diacyl-sn-glycerol 3-phosphate) by esterifying an acyl-group to the sn-2 position of the glycerol backbone. Next, magnesium-dependent phosphatidate phosphatase catalyzes the conversion of phosphatidic acid into diacylglycerol. Last, the enzyme diacylglycerol O-acyltransferase synthesizes triacylglycerol from diacylglycerol and a fatty acyl-CoA.

Proteins
Diacylglycerol O-acyltransferase 1 (Dgat1, Q9Z2A7); Glycerol-3-phosphate acyltransferase 1, mitochondrial (Gpam, Q61586); Phosphatidate phosphatase LPIN1 (Lpin1, Q91ZP3); 1-acyl-sn-glycerol-3-phosphate acyltransferase beta (Agpat2, Q8K3K7); Glycerol-3-phosphate dehydrogenase [NAD(+)], cytoplasmic (Gpd1, P13707)

Metabolites
Arachidonyl-CoA; Coenzyme A; DG(16:1(9Z)/20:4(5Z,8Z,11Z,14Z)/0:0); Dihydroxyacetone phosphate; Docosanoyl-CoA; Glycerol 3-phosphate; Hydrogen Ion; LPA(16:1(9Z)/0:0); NAD; NADH; PA(16:1(9Z)/20:4(5Z,8Z,11Z,14Z)); Palmitoleyl-CoA; Phosphate; TG(16:1(9Z)/20:4(5Z,8Z,11Z,14Z)/22:0); Water

Reactions and transport
1. NADH + Dihydroxyacetone phosphate + Hydrogen Ion => NAD + Glycerol 3-phosphate; enzyme: Glycerol-3-phosphate dehydrogenase [NAD(+)], cytoplasmic (Gpd1)
2. Palmitoleyl-CoA + Glycerol 3-phosphate => Coenzyme A + LPA(16:1(9Z)/0:0); enzyme: Glycerol-3-phosphate acyltransferase 1, mitochondrial (Gpam)
3. Transport: LPA(16:1(9Z)/0:0) [Mitochondrial Outer Membrane] => LPA(16:1(9Z)/0:0) [Endoplasmic Reticulum Membrane]
4. LPA(16:1(9Z)/0:0) + Arachidonyl-CoA => Coenzyme A + PA(16:1(9Z)/20:4(5Z,8Z,11Z,14Z)); enzyme: 1-acyl-sn-glycerol-3-phosphate acyltransferase beta (Agpat2)
5. Water + PA(16:1(9Z)/20:4(5Z,8Z,11Z,14Z)) => DG(16:1(9Z)/20:4(5Z,8Z,11Z,14Z)/0:0) + Phosphate; enzyme: Phosphatidate phosphatase LPIN1 (Lpin1)
6. DG(16:1(9Z)/20:4(5Z,8Z,11Z,14Z)/0:0) + Docosanoyl-CoA => Coenzyme A + TG(16:1(9Z)/20:4(5Z,8Z,11Z,14Z)/22:0); enzyme: Diacylglycerol O-acyltransferase 1 (Dgat1)

Linked pathways
Glycolysis via Dihydroxyacetone phosphate

References
PMID 8944226, PMID 3027100, PMID 3755721, PMID 3015943, PMID 11792863, PMID 11138012, PMID 16141072